SRR9274796.asm1 (Gibbons-Lab/2021_microbiome_course_data): Butanoate metabolism
Organism: an organism or community that the file does not name
16 reactions and 9 genes.
The model file names no subsystems; reactions are grouped by the subsystem or pathway that their identifiers have in BiGG, VMH, KEGG or MetaCyc, so a group may be only a fragment of its pathway.

1. Alcohol dehydrogenase (butanol) NADP depnedent, EC 1.1.1.-, 1.1.1.1, 1.1.1.188, 1.1.1.2, 1.1.1.21
   Butanol + NADP+ -> Butanal + H+ + NADPH  (cytosol)
   Genes: k141_40_39

2. Butanol synthase, EC 1.1.1.-
   Butanal + H+ + NADH <-> 1-Butanol + NAD+  (cytosol)
   Genes: k141_40_39

3. Butanol synthase (NADPH), EC 1.1.1.-, 1.1.1.1, 1.1.1.188, 1.1.1.2, 1.1.1.21
   Butanal + H+ + NADPH -> 1-Butanol + NADP+  (cytosol)
   Genes: k141_22_98 or k141_40_39

4. 3-HYDROXYBUTYRATE-DEHYDROGENASE-RXN, EC 1.1.1.30
   (R)-3-Hydroxybutanoate + NAD+ <-> Acetoacetate + H+ + NADH  (cytosol)
   Genes: k141_29_12

5. BNOCA
   Butanoyl-CoA + H+ + NADPH -> Butanal + CoA + NADP+  (cytosol)
   Genes: k141_40_39

6. Butyryl-coA reductase (NADH), EC 1.2.1.10, 1.2.1.57, 1.2.1.87
   Butanoyl-CoA + H+ + NADH -> Butanal + CoA + NAD+  (cytosol)
   Genes: k141_40_39

7. Butyrate kinase, EC 2.7.2.7
   ATP + Butyrate (n-C4:0) <-> ADP + Butanoyl phosphate  (cytosol)

8. Phosphate butyryltransferase, EC 2.3.1.19
   Butanoyl-CoA + Phosphate <-> Butanoyl phosphate + CoA  (cytosol)
   Genes: k141_47_8

9. 3-Hydroxybutanoyl-CoA:NADP+ oxidoreductase, EC 1.1.1.157, 1.1.1.35
   Acetoacetyl-CoA + H+ + NADPH <-> (S)-3-Hydroxybutanoyl-CoA + NADP+  (cytosol)
   Genes: k141_17_15

10. HCO3 equilibration reaction, EC 4.2.1.1
   CO2 + H2O <-> H+ + Bicarbonate  (cytosol)
   Genes: k141_45_48 (can also be spontaneous)

11. HMGL_2
   Hydroxymethylglutaryl CoA -> Acetoacetate + Acetyl-CoA  (cytosol)
   Genes: k141_17_15

12. AAAN
   Acetaldehyde + Acetyl-CoA + H+ + NADH <-> S-acetoin + CoA + NAD+  (cytosol)
   Genes: k141_54_99

13. Acetoin dehydrogenase, EC 1.1.1.303
   R Acetoin + NAD+ -> Diacetyl + H+ + NADH  (cytosol)
   Genes: k141_13_51

14. ACTD_1
   Diacetyl + NADH + H+ -> R Acetoin + NAD+  (cytosol)
   Genes: k141_51_15

15. Acetoin dehydrogenase
   R Acetoin + NADP+ -> Diacetyl + H+ + NADPH  (cytosol)
   Genes: k141_13_51

16. SAOR
   Diacetyl + NADH + H+ -> S-acetoin + NAD+  (cytosol)
   Genes: k141_51_15